Pathway: Microbial metabolism in diverse environments - Pelosinus sp. UFO1 (part 2 of 2)
KEGG pathway puf01120
Organism: Pelosinus sp. UFO1 (Prokaryotes > Bacteria > other Bacillota > Pelosinus)
Genes are placed on KEGG's reference pathway by orthology. The organism may not use every step.

## Further reactions
* Glycolate <=> Glyoxylate. Glycolate + Acceptor <=> Glyoxylate + Reduced acceptor (R00476, EC 1.1.99.14). Catalysed by glycolate dehydrogenase FAD-linked subunit: UFO1_0706, UFO1_2771; glycolate dehydrogenase iron-sulfur subunit: UFO1_0707, UFO1_2772.
* Glycolate <=> Glyoxylate. Glycolate + NAD+ <=> Glyoxylate + NADH + H+ (R00717, EC 1.1.1.26, 1.1.1.29). Catalysed by glyoxylate reductase: UFO1_0889; glycerate dehydrogenase: UFO1_0103, UFO1_3142, UFO1_4550.
* Succinate <=> Succinyl-CoA. Succinyl-CoA + Acetate <=> Acetyl-CoA + Succinate (R10343, EC 2.8.3.18). Catalysed by succinyl-CoA:acetate CoA-transferase: UFO1_2963, UFO1_3045.
* Pyruvate <=> Phosphoenolpyruvate. ATP + Pyruvate <=> ADP + Phosphoenolpyruvate (R00200, EC 2.7.1.40). Catalysed by pyruvate kinase: UFO1_1563, UFO1_4011, UFO1_4020.
* Pyruvate <=> Acetyl-CoA. Pyruvate + CoA + NAD+ <=> Acetyl-CoA + CO2 + NADH + H+ (R00209, EC 1.2.1.104). Catalysed by dihydrolipoyl dehydrogenase: UFO1_2006.
* Pyruvate <=> Acetyl-CoA. Acetyl-CoA + Formate <=> CoA + Pyruvate (R00212, EC 2.3.1.54). Catalysed by formate C-acetyltransferase: UFO1_0431.
* (S)-3-Hydroxybutanoyl-CoA <=> Acetoacetyl-CoA. (S)-3-Hydroxybutanoyl-CoA + NADP+ <=> Acetoacetyl-CoA + NADPH + H+ (R01976, EC 1.1.1.157). Catalysed by 3-hydroxybutyryl-CoA dehydrogenase: UFO1_3310.
* L-Glutamate <=> L-Glutamine. 2 L-Glutamate + NADP+ <=> L-Glutamine + 2-Oxoglutarate + NADPH + H+ (R00114, EC 1.4.1.13). Catalysed by glutamate synthase (NADPH) large chain: UFO1_3680, UFO1_4512; glutamate synthase (NADPH) small chain: UFO1_0280, UFO1_0357, UFO1_3015, UFO1_3679.
* 2-Oxoglutarate <=> Succinyl-CoA. 2-Oxoglutarate + CoA + NAD+ <=> Succinyl-CoA + CO2 + NADH + H+ (R08549, EC 1.2.1.105). Catalysed by dihydrolipoyl dehydrogenase: UFO1_2006.
* 4-Aminobutanoate <=> Succinate semialdehyde. 4-Aminobutanoate + 2-Oxoglutarate <=> Succinate semialdehyde + L-Glutamate (R01648, EC 2.6.1.19). Catalysed by 4-aminobutyrate aminotransferase / (S)-3-amino-2-methylpropionate transaminase / 5-aminovalerate transaminase: UFO1_0836, UFO1_1557.
* L-Glutamyl-tRNA(Glu) <=> (S)-4-Amino-5-oxopentanoate. L-Glutamyl-tRNA(Glu) + NADPH + H+ <=> (S)-4-Amino-5-oxopentanoate + tRNA(Glu) + NADP+ (R04109, EC 1.2.1.70). Catalysed by glutamyl-tRNA reductase: UFO1_0016.
* (S)-4-Amino-5-oxopentanoate <=> 5-Aminolevulinate. 5-Aminolevulinate <=> (S)-4-Amino-5-oxopentanoate (R02272, EC 5.4.3.8). Catalysed by glutamate-1-semialdehyde 2,1-aminomutase: UFO1_0020.
* 5-Aminolevulinate <=> Porphobilinogen. 2 5-Aminolevulinate <=> Porphobilinogen + 2 H2O (R00036, EC 4.2.1.24). Catalysed by porphobilinogen synthase: UFO1_0019.
* Porphobilinogen <=> Hydroxymethylbilane. 4 Porphobilinogen + H2O <=> Hydroxymethylbilane + 4 Ammonia (R00084, EC 2.5.1.61). Catalysed by hydroxymethylbilane synthase: UFO1_0017.
* Hydroxymethylbilane <=> Uroporphyrinogen III. Hydroxymethylbilane <=> Uroporphyrinogen III + H2O (R03165, EC 4.2.1.75). Catalysed by uroporphyrinogen III methyltransferase / synthase: UFO1_0018.
* Uroporphyrinogen III <=> Precorrin 2. 2 S-Adenosyl-L-methionine + Uroporphyrinogen III <=> 2 S-Adenosyl-L-homocysteine + Precorrin 2 (R03194, EC 2.1.1.107). Catalysed by uroporphyrinogen III methyltransferase / synthase: UFO1_0018.
* 3-Phospho-D-glycerate <=> 3-Phosphonooxypyruvate. 3-Phospho-D-glycerate + NAD+ <=> 3-Phosphonooxypyruvate + NADH + H+ (R01513, EC 1.1.1.95). Catalysed by D-3-phosphoglycerate dehydrogenase / 2-oxoglutarate reductase: UFO1_3736, UFO1_4366.
* Glycerone phosphate <=> Methylglyoxal. Glycerone phosphate <=> Methylglyoxal + Orthophosphate (R01016, EC 4.2.3.3). Catalysed by methylglyoxal synthase: UFO1_4446.
* D-Fructose 6-phosphate <=> D-Fructose 1,6-bisphosphate. Diphosphate + D-Fructose 6-phosphate <=> Orthophosphate + D-Fructose 1,6-bisphosphate (R00764, EC 2.7.1.90). Catalysed by ATP-dependent phosphofructokinase / diphosphate-dependent phosphofructokinase: UFO1_0080, UFO1_0549, UFO1_0973.
* D-Ribose 5-phosphate <=> 5-Phospho-alpha-D-ribose 1-diphosphate. ATP + D-Ribose 5-phosphate <=> AMP + 5-Phospho-alpha-D-ribose 1-diphosphate (R01049, EC 2.7.6.1). Catalysed by ribose-phosphate pyrophosphokinase: UFO1_4298.
* Glutaconyl-1-CoA <=> Crotonoyl-CoA. Glutaconyl-1-CoA <=> Crotonoyl-CoA + CO2 (R03028, EC 1.3.8.6, 7.2.4.5). Catalysed by carboxybiotin decarboxylase: UFO1_1201, UFO1_3049, UFO1_3270; glutaconyl-CoA/methylmalonyl-CoA decarboxylase subunit gamma: UFO1_2956, UFO1_3050.
* D-Lysine <=> 6-Amino-2-oxohexanoate. D-Lysine + 2-Oxo acid <=> 6-Amino-2-oxohexanoate + D-Amino acid (R02851, EC 2.6.1.21). Catalysed by D-alanine transaminase: UFO1_1566.
* L-Serine <=> O-Acetyl-L-serine. L-Serine + Acetyl-CoA <=> O-Acetyl-L-serine + CoA (R00586, EC 2.3.1.30). Catalysed by serine O-acetyltransferase: UFO1_0541.
* L-Serine <=> 5,10-Methylenetetrahydromethanopterin. L-Serine + 5,6,7,8-Tetrahydromethanopterin <=> 5,10-Methylenetetrahydromethanopterin + Glycine + H2O (R09099, EC 2.1.2.1). Catalysed by glycine hydroxymethyltransferase: UFO1_4281.
* 2-Phospho-D-glycerate <=> 3-Phospho-D-glycerate (R01518, EC 5.4.2.11, 5.4.2.12). Catalysed by 2,3-bisphosphoglycerate-independent phosphoglycerate mutase: UFO1_4015; 2,3-bisphosphoglycerate-dependent phosphoglycerate mutase: UFO1_3993.
* alpha-D-Glucose 6-phosphate <=> beta-D-Fructose 6-phosphate (R02740, EC 5.3.1.9). Catalysed by glucose-6-phosphate isomerase: UFO1_3741, UFO1_4138.
* 4-Hydroxybenzoate <=> Phenol. 4-Hydroxybenzoate <=> Phenol + CO2 (R01238, EC 4.1.1.61). Catalysed by flavin prenyltransferase: UFO1_2088.
* Methylamine <=> N-Methyl-L-glutamate. Methylamine + L-Glutamate <=> Ammonia + N-Methyl-L-glutamate (R01586, EC 2.1.1.21). Catalysed by methylamine---glutamate N-methyltransferase subunit C: UFO1_1517, UFO1_4756.
* D-Gluconic acid <=> 6-Phospho-D-gluconate. ATP + D-Gluconic acid <=> ADP + 6-Phospho-D-gluconate (R01737, EC 2.7.1.12). Catalysed by gluconokinase: UFO1_4784.
* 2-Dehydro-3-deoxy-D-gluconate <=> (4S)-4,6-Dihydroxy-2,5-dioxohexanoate. 2-Dehydro-3-deoxy-D-gluconate + NAD+ <=> (4S)-4,6-Dihydroxy-2,5-dioxohexanoate + NADH + H+ (R01542, EC 1.1.1.127). Catalysed by 2-dehydro-3-deoxy-D-gluconate 5-dehydrogenase: UFO1_3557, UFO1_3804.
* L-Aspartate 4-semialdehyde <=> (2S,4S)-4-Hydroxy-2,3,4,5-tetrahydrodipicolinate. L-Aspartate 4-semialdehyde + Pyruvate <=> (2S,4S)-4-Hydroxy-2,3,4,5-tetrahydrodipicolinate + H2O (R10147, EC 4.3.3.7). Catalysed by 4-hydroxy-tetrahydrodipicolinate synthase: UFO1_2182, UFO1_3737, UFO1_4667, UFO1_4759.
* Xanthine <=> Urate. Xanthine + NAD+ + H2O <=> Urate + NADH + H+ (R02103, EC 1.17.1.4). Catalysed by xanthine dehydrogenase molybdenum-binding subunit: UFO1_1835; xanthine dehydrogenase FAD-binding subunit: UFO1_1836; xanthine dehydrogenase iron-sulfur-binding subunit: UFO1_1837.
* Ammonia <=> L-Glutamine. ATP + L-Glutamate + Ammonia <=> ADP + Orthophosphate + L-Glutamine (R00253, EC 6.3.1.2). Catalysed by glutamine synthetase: UFO1_1649, UFO1_1650.
* (S)-Ureidoglycolate <=> Oxalureate. (S)-Ureidoglycolate + NAD+ <=> Oxalureate + NADH + H+ (R02935, EC 1.1.1.350). Catalysed by ureidoglycolate dehydrogenase (NAD+): UFO1_0268.
* (S)-Ureidoglycolate <=> Oxalureate. (S)-Ureidoglycolate + NADP+ <=> Oxalureate + NADPH + H+ (R02936, EC 1.1.1.154). Catalysed by ureidoglycolate dehydrogenase (NAD+): UFO1_0268.
* Allantoate <=> (S)-Ureidoglycine. Allantoate + H2O <=> (S)-Ureidoglycine + Ammonia + CO2 (R02423, EC 3.5.3.9). Catalysed by allantoate deiminase: UFO1_0274.
* (S)-Ureidoglycine <=> (S)-Ureidoglycolate. (S)-Ureidoglycine + H2O <=> (S)-Ureidoglycolate + Ammonia (R05554, EC 3.5.3.26). Catalysed by (S)-ureidoglycine aminohydrolase: UFO1_0276.
* 3'-Phosphoadenylyl sulfate <=> Adenylyl sulfate. 3'-Phosphoadenylyl sulfate + H2O <=> Adenylyl sulfate + Orthophosphate (R00508, EC 3.1.3.7). Catalysed by bifunctional oligoribonuclease and PAP phosphatase NrnA: UFO1_2198.
* Sulfite <=> Sulfate. Sulfite + Oxygen + H2O <=> Sulfate + Hydrogen peroxide (R00533, EC 1.8.3.1). Catalysed by sulfite oxidase: UFO1_1450.
* O-Succinyl-L-homoserine + Hydrogen sulfide <=> L-Homocysteine + Succinate (R01288, EC 2.5.1.48). Catalysed by cystathionine gamma-synthase: UFO1_0916, UFO1_1357.
* Hydrogen sulfide <=> Sulfite. Sulfite + 3 NADH + 3 H+ <=> Hydrogen sulfide + 3 NAD+ + 3 H2O (R10146). Catalysed by anaerobic sulfite reductase subunit C: UFO1_1539; anaerobic sulfite reductase subunit A: UFO1_1537; anaerobic sulfite reductase subunit B: UFO1_1538.
* Nitrogen <=> Ammonia. 16 ATP + Nitrogen + 8 Reduced ferredoxin + 8 H+ + 16 H2O <=> 16 Orthophosphate + 16 ADP + 8 Oxidized ferredoxin + 2 Ammonia + Hydrogen (R05185, EC 1.18.6.1). Catalysed by nitrogenase delta subunit: UFO1_3855; nitrogenase molybdenum-iron protein alpha chain: UFO1_0035, UFO1_2824, UFO1_2839, UFO1_2857, UFO1_2859, UFO1_2880, UFO1_3856; nitrogenase iron protein NifH: UFO1_0032, UFO1_2834, UFO1_2844, UFO1_3859; nitrogenase molybdenum-iron protein beta chain: UFO1_0036, UFO1_2825, UFO1_2840, UFO1_2856, UFO1_2858, UFO1_2879, UFO1_3854.
* Carbamoyl phosphate <=> Ammonia + CO2. ATP + Ammonia + HCO3- <=> ADP + Carbamoyl phosphate + H2O (R00150, EC 2.7.2.2). Catalysed by carbamate kinase: UFO1_0277, UFO1_1846.
* D-Glucose 1-phosphate <=> UDP-glucose. UTP + D-Glucose 1-phosphate <=> Diphosphate + UDP-glucose (R00289, EC 2.7.7.9). Catalysed by UTP--glucose-1-phosphate uridylyltransferase: UFO1_4139.
* UDP-glucose <=> UDP-glucuronate. UDP-glucose + H2O + 2 NAD+ <=> UDP-glucuronate + 2 NADH + 2 H+ (R00286, EC 1.1.1.22). Catalysed by UDPglucose 6-dehydrogenase: UFO1_2907, UFO1_4147.
* O-Phospho-L-serine <=> L-Serine. O-Phospho-L-serine + H2O <=> L-Serine + Orthophosphate (R00582, EC 3.1.3.3). Catalysed by phosphoserine phosphatase: UFO1_2206.
* Ethanol <=> Acetaldehyde. Ethanol + NADP+ <=> Acetaldehyde + NADPH + H+ (R00746, EC 1.1.1.2). Catalysed by alcohol dehydrogenase (NADP+): UFO1_2988.
* Ethanol <=> Acetaldehyde. Ethanol + NAD+ <=> Acetaldehyde + NADH + H+ (R00754, EC 1.1.1.1). Catalysed by alcohol dehydrogenase: UFO1_1105.
* D-Fructose 1-phosphate <=> Glycerone phosphate. D-Fructose 1-phosphate <=> Glycerone phosphate + D-Glyceraldehyde (R02568, EC 4.1.2.13). Catalysed by fructose-bisphosphate aldolase, class II: UFO1_0259, UFO1_0723, UFO1_1321, UFO1_1478, UFO1_1870, UFO1_3174, UFO1_3742.
* beta-D-Glucose <=> beta-D-Glucose 6-phosphate. ATP + beta-D-Glucose <=> ADP + beta-D-Glucose 6-phosphate (R01600, EC 2.7.1.1). Catalysed by hexokinase: UFO1_4440.
* alpha-D-Glucose <=> alpha-D-Glucose 6-phosphate. ATP + alpha-D-Glucose <=> ADP + alpha-D-Glucose 6-phosphate (R01786, EC 2.7.1.1). Catalysed by hexokinase: UFO1_4440.
* D-Glucose 1-phosphate <=> alpha-D-Glucose 6-phosphate (R00959, EC 5.4.2.2). Catalysed by phosphoglucomutase: UFO1_0374; phosphomannomutase / phosphoglucomutase: UFO1_0072.
* Butanoyl-CoA <=> Crotonoyl-CoA. Butanoyl-CoA + FAD <=> FADH2 + Crotonoyl-CoA (R01175, EC 1.3.8.1). Catalysed by butyryl-CoA dehydrogenase: UFO1_3172, UFO1_3313.
* myo-Inositol <=> 2,4,6/3,5-Pentahydroxycyclohexanone. myo-Inositol + NAD+ <=> 2,4,6/3,5-Pentahydroxycyclohexanone + NADH + H+ (R01183, EC 1.1.1.18). Catalysed by myo-inositol 2-dehydrogenase / D-chiro-inositol 1-dehydrogenase: UFO1_1237, UFO1_3145, UFO1_3150, UFO1_3161, UFO1_4613.
* 2,4,6/3,5-Pentahydroxycyclohexanone <=> 3D-3,5/4-Trihydroxycyclohexane-1,2-dione. 2,4,6/3,5-Pentahydroxycyclohexanone <=> 3D-3,5/4-Trihydroxycyclohexane-1,2-dione + H2O (R02782, EC 4.2.1.44). Catalysed by inosose dehydratase: UFO1_3165.
* 3D-3,5/4-Trihydroxycyclohexane-1,2-dione <=> 5-Deoxy-D-glucuronate. 3D-3,5/4-Trihydroxycyclohexane-1,2-dione + H2O <=> 5-Deoxy-D-glucuronate (R08603, EC 3.7.1.22). Catalysed by 3D-(3,5/4)-trihydroxycyclohexane-1,2-dione acylhydrolase (decyclizing): UFO1_3164.
* 5-Deoxy-D-glucuronate <=> 2-Deoxy-5-keto-D-gluconic acid (R08503, EC 5.3.1.30). Catalysed by 5-deoxy-glucuronate isomerase: UFO1_3166.
* 2-Deoxy-5-keto-D-gluconic acid <=> 2-Deoxy-5-keto-D-gluconic acid 6-phosphate. 2-Deoxy-5-keto-D-gluconic acid + ATP <=> 2-Deoxy-5-keto-D-gluconic acid 6-phosphate + ADP (R05661, EC 2.7.1.92). Catalysed by 5-dehydro-2-deoxygluconokinase: UFO1_3167.
* D-Glucuronate <=> D-Fructuronate (R01482, EC 5.3.1.12). Catalysed by glucuronate isomerase: UFO1_0163.
* Pyridoxamine <=> Pyridoxal. Pyridoxamine + H2O + Oxygen <=> Pyridoxal + Ammonia + Hydrogen peroxide (R01710, EC 1.4.3.5). Catalysed by pyridoxamine 5'-phosphate oxidase: UFO1_2854.
* Pyridoxine <=> Pyridoxal. Pyridoxine + Oxygen <=> Pyridoxal + Hydrogen peroxide (R01711, EC 1.4.3.5). Catalysed by pyridoxamine 5'-phosphate oxidase: UFO1_2854.
* L-Homoserine <=> O-Phospho-L-homoserine. ATP + L-Homoserine <=> ADP + O-Phospho-L-homoserine (R01771, EC 2.7.1.39). Catalysed by homoserine kinase: UFO1_2034.
* O-Phospho-L-homoserine <=> L-Threonine. O-Phospho-L-homoserine + H2O <=> L-Threonine + Orthophosphate (R01466, EC 4.2.3.1). Catalysed by threonine synthase: UFO1_2129, UFO1_2622.
* L-Threonine <=> Glycine. L-Threonine <=> Glycine + Acetaldehyde (R00751, EC 4.1.2.48). Catalysed by threonine aldolase: UFO1_2815.
* L-Homoserine <=> L-Aspartate 4-semialdehyde. L-Homoserine + NAD+ <=> L-Aspartate 4-semialdehyde + NADH + H+ (R01773, EC 1.1.1.3). Catalysed by homoserine dehydrogenase: UFO1_2033.
* L-Homoserine <=> L-Aspartate 4-semialdehyde. L-Homoserine + NADP+ <=> L-Aspartate 4-semialdehyde + NADPH + H+ (R01775, EC 1.1.1.3). Catalysed by homoserine dehydrogenase: UFO1_2033.
* L-Homoserine <=> O-Succinyl-L-homoserine. Succinyl-CoA + L-Homoserine <=> CoA + O-Succinyl-L-homoserine (R01777, EC 2.3.1.46). Catalysed by homoserine O-acetyltransferase/O-succinyltransferase: UFO1_3200; homoserine O-succinyltransferase/O-acetyltransferase: UFO1_2866.
* L-Rhamnose <=> L-Rhamnulose (R02437, EC 5.3.1.14). Catalysed by L-rhamnose isomerase: UFO1_0893.
* L-Rhamnulose <=> L-Rhamnulose 1-phosphate. ATP + L-Rhamnulose <=> ADP + L-Rhamnulose 1-phosphate (R03014, EC 2.7.1.5). Catalysed by rhamnulokinase: UFO1_0892, UFO1_2983.
* L-Rhamnulose 1-phosphate <=> (S)-Lactaldehyde + Glycerone phosphate. L-Rhamnulose 1-phosphate <=> Glycerone phosphate + (S)-Lactaldehyde (R02263, EC 4.1.2.19). Catalysed by rhamnulose-1-phosphate aldolase: UFO1_0894.
* (S)-Lactaldehyde <=> (S)-Lactate. (S)-Lactaldehyde + NAD+ + H2O <=> (S)-Lactate + NADH + H+ (R01446, EC 1.2.1.22). Catalysed by lactaldehyde dehydrogenase / glycolaldehyde dehydrogenase: UFO1_0400.
* D-Mannonate <=> D-Fructuronate. D-Mannonate + NAD+ <=> D-Fructuronate + NADH + H+ (R02454, EC 1.1.1.57). Catalysed by fructuronate reductase: UFO1_3864.
* 6-Hydroxyhexanoic acid <=> Adipate semialdehyde. 6-Hydroxyhexanoic acid + NADP+ <=> Adipate semialdehyde + NADPH + H+ (R05231, EC 1.1.1.2). Catalysed by alcohol dehydrogenase (NADP+): UFO1_2988.
* N-Succinyl-LL-2,6-diaminoheptanedioate <=> LL-2,6-Diaminoheptanedioate. N-Succinyl-LL-2,6-diaminoheptanedioate + H2O <=> Succinate + LL-2,6-Diaminoheptanedioate (R02734, EC 3.5.1.18). Catalysed by succinyl-diaminopimelate desuccinylase: UFO1_0703.
* LL-2,6-Diaminoheptanedioate <=> meso-2,6-Diaminoheptanedioate (R02735, EC 5.1.1.7). Catalysed by diaminopimelate epimerase: UFO1_1728, UFO1_2400.
* meso-2,6-Diaminoheptanedioate <=> L-Lysine. meso-2,6-Diaminoheptanedioate <=> L-Lysine + CO2 (R00451, EC 4.1.1.20). Catalysed by diaminopimelate decarboxylase: UFO1_0996.
* L-Fucose <=> L-Fuculose (R03163, EC 5.3.1.25, 5.3.1.3). Catalysed by L-fucose/D-arabinose isomerase: UFO1_2984.
* L-Fuculose 1-phosphate <=> (S)-Lactaldehyde + Glycerone phosphate. L-Fuculose 1-phosphate <=> Glycerone phosphate + (S)-Lactaldehyde (R02262, EC 4.1.2.17). Catalysed by L-fuculose-phosphate aldolase: UFO1_2351, UFO1_2985.
* D-Fructose <=> D-Fructose 1-phosphate. Protein N(pi)-phospho-L-histidine + D-Fructose <=> Protein histidine + D-Fructose 1-phosphate (R03232, EC 2.7.1.202). Catalysed by fructose PTS system EIIA component: UFO1_0258, UFO1_1053, UFO1_3333; fructose PTS system EIIB component: UFO1_0260, UFO1_1399, UFO1_3332; fructose PTS system EIIBC or EIIC component: UFO1_0261, UFO1_1398, UFO1_3331, UFO1_4294.
* 2-Carboxy-2,5-dihydro-5-oxofuran-2-acetate <=> 3-Carboxy-cis,cis-muconate (R03307, EC 5.5.1.2). Catalysed by 3-carboxy-cis,cis-muconate cycloisomerase: UFO1_0711.
* 2-Carboxy-2,5-dihydro-5-oxofuran-2-acetate <=> 2-Oxo-2,3-dihydrofuran-5-acetate. 2-Carboxy-2,5-dihydro-5-oxofuran-2-acetate <=> 2-Oxo-2,3-dihydrofuran-5-acetate + CO2 (R03470, EC 4.1.1.44). Catalysed by 4-carboxymuconolactone decarboxylase: UFO1_0745, UFO1_1064.
* D-Allose 6-phosphate <=> D-Allulose 6-phosphate (R09030, EC 5.3.1.6). Catalysed by ribose 5-phosphate isomerase B: UFO1_3932, UFO1_4283.
* O-Phospho-L-serine <=> 3-Phosphonooxypyruvate. O-Phospho-L-serine + 2-Oxoglutarate <=> 3-Phosphonooxypyruvate + L-Glutamate (R04173, EC 2.6.1.52). Catalysed by phosphoserine aminotransferase: UFO1_4364.
* 2,3,4,5-Tetrahydrodipicolinate <=> (2S,4S)-4-Hydroxy-2,3,4,5-tetrahydrodipicolinate. 2,3,4,5-Tetrahydrodipicolinate + NAD+ + H2O <=> (2S,4S)-4-Hydroxy-2,3,4,5-tetrahydrodipicolinate + NADH + H+ (R04198, EC 1.17.1.8). Catalysed by 4-hydroxy-tetrahydrodipicolinate reductase: UFO1_2185, UFO1_2739, UFO1_4672.
* 2,3,4,5-Tetrahydrodipicolinate <=> (2S,4S)-4-Hydroxy-2,3,4,5-tetrahydrodipicolinate. 2,3,4,5-Tetrahydrodipicolinate + NADP+ + H2O <=> (2S,4S)-4-Hydroxy-2,3,4,5-tetrahydrodipicolinate + NADPH + H+ (R04199, EC 1.17.1.8). Catalysed by 4-hydroxy-tetrahydrodipicolinate reductase: UFO1_2185, UFO1_2739, UFO1_4672.
* N-Succinyl-LL-2,6-diaminoheptanedioate <=> N-Succinyl-2-L-amino-6-oxoheptanedioate. N-Succinyl-LL-2,6-diaminoheptanedioate + 2-Oxoglutarate <=> N-Succinyl-2-L-amino-6-oxoheptanedioate + L-Glutamate (R04475, EC 2.6.1.17). Catalysed by acetylornithine/N-succinyldiaminopimelate aminotransferase: UFO1_0617.
* trans-3-Chloro-2-propene-1-ol <=> trans-3-Chloroallyl aldehyde. trans-3-Chloro-2-propene-1-ol + NAD+ <=> trans-3-Chloroallyl aldehyde + NADH + H+ (R05233, EC 1.1.1.1). Catalysed by alcohol dehydrogenase: UFO1_1105.
* cis-3-Chloro-2-propene-1-ol <=> cis-3-Chloroallyl aldehyde. cis-3-Chloro-2-propene-1-ol + NAD+ <=> cis-3-Chloroallyl aldehyde + NADH + H+ (R05234, EC 1.1.1.1). Catalysed by alcohol dehydrogenase: UFO1_1105.
* Phenylpropanoate <=> trans-Cinnamate. Phenylpropanoate + NAD+ <=> trans-Cinnamate + NADH + H+ (R02252, EC 1.3.1.31). Catalysed by 2-enoate reductase: UFO1_0119, UFO1_3384.
* D-Mannonate <=> 2-Dehydro-3-deoxy-D-gluconate. D-Mannonate <=> 2-Dehydro-3-deoxy-D-gluconate + H2O (R05606, EC 4.2.1.8). Catalysed by mannonate dehydratase: UFO1_3866; mannonate dehydratase: UFO1_3559.
* 1-Hydroxymethylnaphthalene <=> 1-Naphthaldehyde. 1-Hydroxymethylnaphthalene + NAD+ <=> 1-Naphthaldehyde + NADH + H+ (R06917, EC 1.1.1.1). Catalysed by alcohol dehydrogenase: UFO1_1105.
* (2-Naphthyl)methanol <=> 2-Naphthaldehyde. (2-Naphthyl)methanol + NAD+ <=> 2-Naphthaldehyde + NADH + H+ (R06927, EC 1.1.1.1). Catalysed by alcohol dehydrogenase: UFO1_1105.
* 3-Hydroxy-5-oxohexanoate <=> 3-Hydroxy-5-oxohexanoyl-CoA. 3-Hydroxy-5-oxohexanoate + Acetyl-CoA <=> 3-Hydroxy-5-oxohexanoyl-CoA + Acetate (R07832, EC 2.8.3.8). Catalysed by acetate CoA/acetoacetate CoA-transferase alpha subunit: UFO1_0089, UFO1_0204, UFO1_1429, UFO1_1646, UFO1_3095; acetate CoA/acetoacetate CoA-transferase beta subunit: UFO1_0205, UFO1_1430, UFO1_1647, UFO1_3094.
* 2,4-Diamino-6-nitrotoluene <=> 2,4-Diamino-6-hydroxylaminotoluene (R08034, EC 1.12.99.6, 1.2.7.4). Catalysed by anaerobic carbon-monoxide dehydrogenase catalytic subunit: UFO1_0648, UFO1_2774; hydrogenase large subunit: UFO1_1246, UFO1_2674; hydrogenase small subunit: UFO1_1247, UFO1_2675.
* 2-Dehydro-3-deoxy-L-fuconate <=> (S)-Lactaldehyde. 2-Dehydro-3-deoxy-L-fuconate <=> Pyruvate + (S)-Lactaldehyde (R13181, EC 4.1.2.64). Catalysed by 2-dehydro-3-deoxy-L-fuconate aldolase: UFO1_3478.
* 1D-chiro-Inositol <=> 1-Keto-D-chiro-inositol. 1D-chiro-Inositol + NAD+ <=> 1-Keto-D-chiro-inositol + NADH + H+ (R09951, EC 1.1.1.369). Catalysed by myo-inositol 2-dehydrogenase / D-chiro-inositol 1-dehydrogenase: UFO1_1237, UFO1_3145, UFO1_3150, UFO1_3161, UFO1_4613.
* 1-Keto-D-chiro-inositol <=> 2,4,6/3,5-Pentahydroxycyclohexanone (R09952, EC 5.3.99.11). Catalysed by 2-keto-myo-inositol isomerase: UFO1_1236, UFO1_3158.
* scyllo-Inositol <=> 2,4,6/3,5-Pentahydroxycyclohexanone. scyllo-Inositol + NADP+ <=> 2,4,6/3,5-Pentahydroxycyclohexanone + NADPH + H+ (R09954, EC 1.1.1.-). Catalysed by scyllo-inositol 2-dehydrogenase (NADP+): UFO1_3235.
* 2-Amino-2-deoxy-D-gluconate <=> D-Glucosaminate-6-phosphate. 2-Amino-2-deoxy-D-gluconate + Protein N(pi)-phospho-L-histidine <=> D-Glucosaminate-6-phosphate + Protein histidine (R10407, EC 2.7.1.203). Catalysed by D-glucosaminate PTS system EIIB component: UFO1_0311; D-glucosaminate PTS system EIIC component: UFO1_0312.
* D-Glucosaminate-6-phosphate <=> 2-Dehydro-3-deoxy-6-phospho-D-gluconate. D-Glucosaminate-6-phosphate <=> 2-Dehydro-3-deoxy-6-phospho-D-gluconate + Ammonia (R10408, EC 4.3.1.29). Catalysed by D-glucosaminate-6-phosphate ammonia-lyase: UFO1_3205.

## Other genes on the map
* UFO1_3805: 4-deoxy-L-threo-5-hexosulose-uronate ketol-isomerase [K01815; EC 5.3.1.17]
* UFO1_0639: RbsD or FucU transport [K02431; EC 5.1.3.29]
* UFO1_1803: RbsD or FucU transport [K02431; EC 5.1.3.29]
* UFO1_2991: RbsD or FucU transport [K02431; EC 5.1.3.29]
* UFO1_0676: Cupin 2 conserved barrel domain protein [K26933; EC 4.2.99.25]

## Modules complete in this genome
* Pentose phosphate pathway (Pentose phosphate cycle) (M00004)
* Pentose phosphate pathway, oxidative phase, glucose-6P => ribulose-5P (M00006)
* Pentose phosphate pathway, non-oxidative phase, fructose-6P => ribose-5P (M00007)
* Dissimilatory nitrate reduction, nitrate => ammonia (M00530)
* Galacturonate degradation, bacteria, galacturonate => pyruvate + glyceraldehyde-3P (M00631)
* Phosphate acetyltransferase-acetate kinase pathway, acetyl-CoA => acetate (M00579)
* Nitrogen fixation, nitrogen => ammonia (M00175)
